Exchange and demand reactions in Bacillus testis SIT10
Subsystem of EMBL GEMs Bacillus testis SIT10, a genome-scale metabolic model of Bacillus testis SIT10. It holds 187 reactions.

Boundary reactions, extracellular space, both ways: (R)-Propane-1,2-diol; (S)-Propane-1,2-diol; D-Glucose; H2O; 2',3'-Cyclic AMP; 2',3'-Cyclic CMP; 2',3'-Cyclic GMP; 2',3'-Cyclic UMP; 2-Dehydro-D-gluconate; H+; 2 Hydroxymethyl phenol; 2-Phosphoglycolate; L-Leucine; 3'-AMP; 3'-cmp; 3'-GMP; 3-Methylbutanoic acid; L-alanine-D-glutamate-meso-2,6-diaminoheptanedioate; 3'-UMP; 4-Hydroxybenzaldehyde; 4-Hydroxybenzoate; L-Alanine; Chloride; 5-Methylthio-D-ribose; Dextrin; L-Arabinose; L Arabinitol; 4-Aminobutanoate; Acetoacetate; Acetaldehyde; N-Acetyl-D-glucosamine; Acetate; Choline; N-Acetylmuramate; Phosphate; Riboflavin; Adenosine; Ammonium; L-Malate; D-Alanyl-D-alanine; D-Alanine; L-Glutamine; Glycine; L-Serine; L-Threonine; L-Arginine; Allantoin; Cys-Gly; Maltose; N-Acetyl-D-glucosamine(anhydrous)N-Acetylmuramic acid; D Arabinose; Fe3+; Arbutin; L-Lysine; Ornithine; L-Aspartate; L-Phenylalanine; Arsenite; Arsenate; Potassium; L-Proline; Beta-Alanine; Cellobiose; Methanol; R R 2 3 Butanediol; Butanol; Butyrate (n-C4:0); Benzaldehyde; Benzoate; Calcium; 1,5-Diaminopentane; Catechol; Choline sulfate; Citrate; Magnesium; Mn2+; Co2+; Zinc; Succinate; Formate; CO2; Cytosine; Cu2+; O2; L-Glutamate; Cytidine; Deoxyadenosine; Decanoate (n-C10:0); Deoxycytidine; Dodecanoate (n-C12:0); Deoxyribose; D-Serine; Deoxyuridine; D-Galacturonate; Tetradecanoate (n-C14:0); Ethanolamine; Ethanol; H2; Fe2+; D-Fructose; Fumarate; Galactitol; Reduced glutathione; D Gluconate; D-Glucuronate; Glycerol 3-phosphate; Glycine betaine; Glycolate; Glycerol; Guanosine; Oxidized glutathione; Hydrogen peroxide; Guanine; Hydrogen sulfide; Protoheme; Hexanesulfonate; L-Histidine; 4-Hydroxyphenylacetate; Hydroquinone; Hypoxanthine; Taurine; Indole 3 acetaldehyde; L-Isoleucine; Lactose; L-alanine-L-glutamate; L-Lactate; Maltoheptaose; Two linked disacharide pentapeptide murein units (uncrosslinked, middle of chain); Two disacharide linked murein units, pentapeptide crosslinked tetrapeptide (A2pm->D-ala) (middle of chain); Two disacharide linked murein units, pentapeptide corsslinked tripeptide (A2pm->A2pm) (middle of chain); Three linked disacharide pentapeptide murein units (uncrosslinked, middle of chain); Three disacharide linked murein units (pentapeptide crosslinked tetrapeptide (A2pm->D-ala) tetrapeptide corsslinked tetrapeptide (A2pm->D-ala)) (middle of chain); Two disacharide linked murein units, tetrapeptide corsslinked tetrapeptide (A2pm->D-ala) (middle of chain); Three disacharide linked murein units (tetrapeptide crosslinked tetrapeptide (A2pm->D-ala) & tetrapeptide corsslinked tetrapeptide (A2pm->D-ala)) (middle of chain); Two linked disacharide pentapeptide and tetrapeptide murein units (uncrosslinked, middle of chain); Two linked disacharide tetrapeptide murein units (uncrosslinked, middle of chain); Two linked disacharide tetrapeptide and tripeptide murein units (uncrosslinked, middle of chain); Two linked disacharide pentapeptide and tripeptide murein units (uncrosslinked, middle of chain); Melibiose; L-Methionine; L Methionine S oxide; L methionine R oxide; Molybdate; Undecaprenyl-diphospho-N-acetylmuramoyl-(N-acetylglucosamine)-L-ala-D-glu-meso-2,6-diaminopimeloyl-D-ala-D-ala; Undecaprenyl diphosphate; Nitrite; Nitrate; Nitric oxide; Uridine; Oxaloacetate.
Boundary reactions, extracellular space, both ways: Octanoate (n-C8:0); L Ornithine; Orotate; Phenylacetic acid; (R)-Pantothenate; Propanal; Propionate (n-C3:0); L-Prolinylglycine; Pyridoxine; Pyruvate; Sulfate; Urate; L-Tryptophan; L-Tyrosine; L-Valine; Raffinose; Spermidine; Urea; D-Ribose; Salicin; D-Sorbitol; Sulfite; Sulfur; Sucrose; Thymidine; Toluene; Thiosulfate; Undecaprenyl phosphate; Uracil; Xanthine; D-Xylose; L-Xylulose.
Boundary reactions, cytosol, leaves the system: 4-Hydroxy-benzyl alcohol; 5'-deoxyribose; 4-hydroxy-5-methyl-3(2H)-furanone; Lipoate (protein bound); Molybdate.